Purine catabolism in Ureaplasma urealyticum serovar 7 str ATCC 27819
Subsystem of AGORA2 Ureaplasma urealyticum serovar 7 str ATCC 27819, a genome-scale metabolic model of Ureaplasma urealyticum serovar 7 str ATCC 27819, version 2.01. It holds 8 reactions and 4 genes.

1. Purine nucleoside:orthophosphate ribosyltransferase
   Nebularine + phosphate ⇌ Purine + alpha-D-Ribose 1-phosphate  (cytosol)
   Genes: WP_004026174.1

2. Purine-Nucleoside Phosphorylase (Guanosine), EC 2.4.2.1, 2.4.2.15
   Guanosine + phosphate ⇌ Guanine + alpha-D-Ribose 1-phosphate  (cytosol)
   Genes: UUR7_RS01900 or WP_004026174.1

3. Purine-Nucleoside Phosphorylase (Deoxyguanosine), EC 2.4.2.1, 2.4.2.4
   Deoxyguanosine + phosphate ⇌ 2-Deoxy-D-ribose 1-phosphate + Guanine  (cytosol)
   Genes: UUR7_RS01900 or WP_004026174.1

4. Purine-Nucleoside Phosphorylase (Deoxyadenosine), EC 2.4.2.1
   2-deoxyadenosine + phosphate ⇌ 2-Deoxy-D-ribose 1-phosphate + Adenine  (cytosol)
   Genes: UUR7_RS01900 or WP_004026174.1

5. Purine-Nucleoside Phosphorylase (Deoxyinosine), EC 2.4.2.1, 2.4.2.4
   Deoxyinosine + phosphate ⇌ 2-Deoxy-D-ribose 1-phosphate + Hypoxanthine  (cytosol)
   Genes: UUR7_RS01900 or WP_004026174.1

6. Purine-Nucleoside Phosphorylase (Inosine), EC 2.4.2.1, 2.4.2.15
   Inosine + phosphate ⇌ Hypoxanthine + alpha-D-Ribose 1-phosphate  (cytosol)
   Genes: UUR7_RS01900 or WP_004026174.1

7. Urate-3-ribonucleoside:orthophosphate D-ribosyltransferase
   phosphate + Urate-3-ribonucleoside ⇌ alpha-D-Ribose 1-phosphate + Urate  (cytosol)
   Genes: UUR7_RS02390

8. Xanthine phosphoribosyltransferase, reversible, EC 2.4.2.22, 2.4.2.8
   Diphosphate + Xanthosine 5-phosphate ⇌ 5-Phospho-alpha-D-ribose 1-diphosphate + Xanthine  (cytosol)
   Genes: UUR7_RS03285

Genes: WP_004026174.1, UUR7_RS01900, UUR7_RS02390, UUR7_RS03285